Galactose metabolism in Cutibacterium acnes HL103PA1
Subsystem of AGORA2 Cutibacterium acnes HL103PA1, a genome-scale metabolic model of Cutibacterium acnes HL103PA1, version 2.01. It holds 8 reactions and 13 genes.

- 2-Dehydro-3-deoxy-D-galactonate 6-phosphate <-> Glyceraldehyde 3-phosphate + Pyruvate in the cytosol. 2-dehydro-3-deoxy-6-phosphogalactonate aldolase (EC 4.1.2.21), encoded by WP_002512994.1 or HMPREF9341_RS07755.
- 3-Ketolactose + H2O <-> 3-Keto-beta-D-galactose + beta D-glucose in the cytosol. 3-Ketolactose galactohydrolase, encoded by WP_002514700.1 or HMPREF9341_RS00275.
- H2O + Lactose -> D-Galactose + D-glucose in the cytosol. b-galactosidase (EC 3.2.1.23), encoded by (HMPREF9341_RS00275 or WP_002514700.1) or (HMPREF9341_RS00275 or WP_002514700.1).
- ATP + D-Galactose -> ADP + D-galactopyranose 1-phosphate + H+ in the cytosol. Galactokinase (EC 2.7.1.6), encoded by HMPREF9341_RS09765 or WP_002520855.1 or WP_002520793.1 or HMPREF9341_RS09360.
- D-galactopyranose 1-phosphate + UDPglucose <-> D-Glucose 1-phosphate + UDP-D-galactose(2-) in the cytosol. UDPglucose-Hexose-1-Phosphate Uridylyltransferase (EC 2.7.7.12), no gene assigned.
- D-Glucose 1-phosphate + H+ + UTP <-> Diphosphate + UDPglucose in the cytosol. UTP-Glucose-1-Phosphate Uridylyltransferase (EC 2.7.7.9), encoded by HMPREF9341_RS06720 or WP_002521242.1.
- UDPglucose <-> UDP-D-galactose(2-) in the cytosol. UDPglucose 4-Epimerase (EC 5.1.3.2), encoded by HMPREF9341_RS08725.
- 1,4-Lactone + H2O <-> 4-Hydroxyacid + H+ in the cytosol. 1,4-Lactone hydroxyacylhydrolase, encoded by WP_002513276.1 or WP_002513475.1.